One subsystem of Cricetulus griseus (cnapy-org/metabolic-pathway-maps), a genome-scale metabolic model of Cricetulus griseus: 15 reactions and 27 genes.

reaction | equation | compartment | EC | gene rule | PMID
GalNAc transferase, Golgi apparatus | Ser FSLASH Thr g + UDP-N-acetyl-D-galactosamine => Tn antigen g + H+ + UDP | golgi apparatus | - | Galnt17 or Galnt18 or LOC100765247 or Galnt11 or Galnt10 or Galnt3 or Galnt7 or Galnt13 or Galnt1 or Galnt6 or Galnt2 or Galnt8 or Galnt15 or Galnt9 or Galnt5 or Galnt12 or Galnt14 or Galnt16 or Galntl6 | -
N-acetylgalactosamine 3-beta-galactosyltransferase, Golgi apparatus | Tn antigen g + UDPgalactose => T antigen g + H+ + UDP | golgi apparatus | 2.4.1.122 | - | -
Alpha 1,4-N-acetylglucosaminyltransferase, Golgi apparatus | T antigen g + UDP-N-acetyl-D-glucosamine => Gncore1 g + H+ + UDP | golgi apparatus | - | A4gnt | -
Core 2 acetylglucosaminyltransferase, Golgi apparatus | T antigen g + UDP-N-acetyl-D-glucosamine => Core2 g + H+ + UDP | golgi apparatus | 2.4.1.102 | Gcnt3 or Gcnt1 or Gcnt4 | -
Alpha 1,4-N-acetylglucosaminyltransferase, Golgi apparatus | Core2 g + UDP-N-acetyl-D-glucosamine => Gncore2 g + H+ + UDP | golgi apparatus | - | A4gnt | -
Beta-galactoside alpha-2,3-sialyltransferase (T antigen) | T antigen g + CMP-N-acetylneuraminate => CMP + H+ + ST antigen g | golgi apparatus | - | LOC100754088 | -
Alpha-N-acetylgalactosaminide alpha-2,6-sialyltransferase | CMP-N-acetylneuraminate + ST antigen g => CMP + DsT antigen g + H+ | golgi apparatus | - | LOC100763224 or LOC103164123 | -
Alpha-N-acetylgalactosaminide alpha-2,6-sialyltransferase | Tn antigen g + CMP-N-acetylneuraminate => CMP + H+ + STn antigen g | golgi apparatus | 2.4.99.3 | LOC100763224 or LOC103164123 | -
Core 3 beta-GlcNAc-transferase, Golgi apparatus | Tn antigen g + UDP-N-acetyl-D-glucosamine => Core3 g + H+ + UDP | golgi apparatus | 2.4.1.147 | B3gnt6 | -
Core 4 beta6-GalNAc-transferase, Golgi apparatus | Core3 g + UDP-N-acetyl-D-glucosamine => Core4 g + H+ + UDP | golgi apparatus | 2.4.1.148 | Gcnt3 | -
Core 6 beta-GlcNAc-transferase A, Golgi apparatus | Tn antigen g + UDP-N-acetyl-D-glucosamine => Core6 g + H+ + UDP | golgi apparatus | - | Gcnt1 | -
N-acetylgalactosamine 4-beta-galactosyltransferase, Golgi apparatus | Core6 g + UDPgalactose => F1a g + H+ + UDP | golgi apparatus | - | - | -
Core 5 alpha-GalNAc-transferase, Golgi apparatus | Tn antigen g + UDP-N-acetyl-D-galactosamine => Core5 g + H+ + UDP | golgi apparatus | - | - | -
Core 7 alpha-GalNAc-transferase, Golgi apparatus | Tn antigen g + UDP-N-acetyl-D-galactosamine => Core7 g + H+ + UDP | golgi apparatus | - | - | -
N-acetylgalactosamine 3-alpha-galactosyltransferase, Golgi apparatus | Tn antigen g + UDPgalactose => Core8 g + H+ + UDP | golgi apparatus | - | - | -

Genes: A4gnt, Galnt17, Galnt18, LOC100765247, Galnt11, Galnt10, Galnt3, Galnt7, Galnt13, Galnt1, Galnt6, Galnt2, Galnt8, Galnt15, Galnt9, Galnt5, Galnt12, Galnt14, Galnt16, Galntl6, LOC100763224, LOC103164123, Gcnt3, Gcnt1, Gcnt4, B3gnt6, LOC100754088

Subsystem: O-GLYCAN SYNTHESIS